Riboflavin metabolism in Mycoplasmoides pneumoniae M129
Subsystem of 272634.6 (emmamglass/PATHGENN), a genome-scale metabolic model of Mycoplasmoides pneumoniae M129. It holds 4 reactions and 5 genes.
The model file names no subsystems; reactions are grouped by the subsystem or pathway that their identifiers have in BiGG, VMH, KEGG or MetaCyc, so a group may be only a fragment of its pathway.
Gene identifiers with a prefix, such as clt:CM240_0372, appear to be sequence matches in KEGG and can belong to other species.

reaction | equation | compartment | EC | gene rule | PMID
rxn31834_c: 5-amino-6-(5-phosphoribitylamino)uracil phosphatase | 5-Amino-6--5-phosphoribitylaminouracil + H2O => 4--1-D-Ribitylamino-5-aminouracil + Phosphate | cytosol | 3.1.3.-, 3.1.3.104 | clt:CM240_0372 or mgly:NCTC10194_00455 or tap:GZ22_01095 or sje:AAV35_001515 | -
rxn32424_c: ATP:riboflavin 5'-phosphotransferase | Riboflavin + ATP <=> FMN + ADP | cytosol | 2.7.1.26 | mpn:MPN158 | -
rxn33129_c: ATP:FMN adenylyltransferase | ATP + FMN => FAD + PPi | cytosol | 2.7.7.2 | mpn:MPN158 | -
rxn00121_c: FAD nucleotidohydrolase | FAD + H2O => FMN + AMP + 2 H+ | cytosol | 3.6.1.18, 3.6.1.9 | - | -

Genes: clt:CM240_0372, mgly:NCTC10194_00455, tap:GZ22_01095, sje:AAV35_001515, mpn:MPN158